blankName (saracardoso/Metabolic_Models): Transport reactions (part 5 of 21)
Organism: Homo sapiens
4034 reactions and 586 genes.

- glutamine [cytosol] + homoserine [extracellular] → glutamine [extracellular] + homoserine [cytosol]. MAR05498, encoded by SLC7A5. PMID 14770309, 14770310. Closed in the default model.
- glutamine [extracellular] + leucine [cytosol] + Na+ [extracellular] → glutamine [cytosol] + leucine [extracellular] + Na+ [cytosol]. MAR05625, encoded by SLC7A6 or SLC7A5. PMID 14770309, 14770310. Closed in the default model.
- glutamine [cytosol] + valine [extracellular] → glutamine [extracellular] + valine [cytosol]. MAR05496, encoded by SLC7A5. PMID 14770309, 14770310. Closed in the default model.
- glutamine [extracellular] + Na+ [extracellular] + proline [cytosol] → glutamine [cytosol] + Na+ [cytosol] + proline [extracellular]. MAR05626, encoded by SLC7A6 or SLC7A5. PMID 14770309, 14770310. Closed in the default model.
- glutamine [cytosol] + threonine [extracellular] → glutamine [extracellular] + threonine [cytosol]. MAR05497, encoded by SLC7A5 or SLC7A10 or SLC3A2. PMID 14770309, 14770310. Closed in the default model.
- glutamine [extracellular] + Na+ [extracellular] + valine [cytosol] → glutamine [cytosol] + Na+ [cytosol] + valine [extracellular]. MAR05628, encoded by SLC7A6 or SLC7A5. PMID 14770309, 14770310. Closed in the default model.
- glutamine [cytosol] + isoleucine [extracellular] → glutamine [extracellular] + isoleucine [cytosol]. MAR05499, encoded by SLC7A5. PMID 14770309, 14770310. Closed in the default model.
- glutamine [extracellular] + Na+ [extracellular] + threonine [cytosol] → glutamine [cytosol] + Na+ [cytosol] + threonine [extracellular]. MAR05629, encoded by SLC7A6 or SLC1A5. PMID 14770309, 14770310. Closed in the default model.
- glutamine [cytosol] + Na+ [extracellular] + serine [extracellular] → glutamine [extracellular] + Na+ [cytosol] + serine [cytosol]. MAR05634, encoded by SLC7A6 or SLC1A5. PMID 14770309, 14770310. Closed in the default model.
- glutamine [extracellular] + homoserine [cytosol] + Na+ [extracellular] → glutamine [cytosol] + homoserine [extracellular] + Na+ [cytosol]. MAR05630, encoded by SLC7A6 or SLC7A5. PMID 14770309, 14770310. Closed in the default model.
- glutamine [cytosol] + methionine [extracellular] + Na+ [extracellular] → glutamine [extracellular] + methionine [cytosol] + Na+ [cytosol]. MAR05649, encoded by SLC7A6 or SLC7A5. PMID 14770309, 14770310. Closed in the default model.
- glutamine [extracellular] + isoleucine [cytosol] + Na+ [extracellular] → glutamine [cytosol] + isoleucine [extracellular] + Na+ [cytosol]. MAR05631, encoded by SLC7A6 or SLC7A5. PMID 14770309, 14770310. Closed in the default model.
- glutamine [cytosol] + Na+ [extracellular] + tryptophan [extracellular] → glutamine [extracellular] + Na+ [cytosol] + tryptophan [cytosol]. MAR05664, encoded by SLC7A6 or SLC7A5. PMID 14770309, 14770310. Closed in the default model.
- glutamine [extracellular] + lysine [cytosol] + Na+ [extracellular] → glutamine [cytosol] + lysine [extracellular] + Na+ [cytosol]. MAR05837, encoded by SLC7A6. PMID 14770309, 14770310. Closed in the default model.
- glutamine [cytosol] + Na+ [extracellular] + phenylalanine [extracellular] → glutamine [extracellular] + Na+ [cytosol] + phenylalanine [cytosol]. MAR05679, encoded by SLC7A6. PMID 14770309, 14770310. Closed in the default model.
- glutamine [extracellular] + Na+ [extracellular] + ornithine [cytosol] → glutamine [cytosol] + Na+ [cytosol] + ornithine [extracellular]. MAR05839, encoded by SLC7A6. PMID 14770309, 14770310. Closed in the default model.
- glutamine [cytosol] + Na+ [extracellular] + tyrosine [extracellular] → glutamine [extracellular] + Na+ [cytosol] + tyrosine [cytosol]. MAR05694, encoded by SLC7A6. PMID 14770309, 14770310. Closed in the default model.
- glutamine [extracellular] + histidine [cytosol] + Na+ [extracellular] → glutamine [cytosol] + histidine [extracellular] + Na+ [cytosol]. MAR05840, encoded by SLC7A6. PMID 14770309, 14770310. Closed in the default model.
- glutamine [cytosol] + leucine [extracellular] + Na+ [extracellular] → glutamine [extracellular] + leucine [cytosol] + Na+ [cytosol]. MAR05724, encoded by SLC7A6. PMID 14770309, 14770310. Closed in the default model.
- citrulline [cytosol] + glutamine [extracellular] + Na+ [extracellular] → citrulline [extracellular] + glutamine [cytosol] + Na+ [cytosol]. MAR05841, encoded by SLC7A6. PMID 14770309, 14770310. Closed in the default model.
- citrulline [extracellular] + H+ [extracellular] + ornithine [cytosol] → citrulline [cytosol] + H+ [cytosol] + ornithine [extracellular]. MAR04995, no gene assigned. PMID 14770309, 14770310. Closed in the default model.
- citrulline [cytosol] → citrulline [extracellular]. MAR04849, encoded by SLC7A2. PMID 14770310, 11004451, 15465786, 16082501, 17466261, 7718542, 10049700, 10072483, 10391915, 10574970, 11311135, 11389679, 11557028, 11564694, 11742812, 11827462, 12117417, 12824232, 14574404, 7690540, 9751058, 9759917, 12883891, 16288981, 1904693, 4424190, 6432599, 9868191. Closed in the default model.
- citrulline [cytosol] + histidine [extracellular] ⇌ citrulline [extracellular] + histidine [cytosol]. MAR05586, encoded by SLC7A6 or SLC7A5. PMID 14770309, 14770310.
- citrulline [extracellular] + glycine [cytosol] → citrulline [cytosol] + glycine [extracellular]. MAR05971, encoded by SLC7A9 and SLC7A6 and SLC3A1. PMID 14770309, 14770310. Closed in the default model.
- citrulline [cytosol] + lysine [extracellular] → citrulline [extracellular] + lysine [cytosol]. MAR05581, encoded by SLC7A6 or SLC7A5. PMID 14770309, 14770310. Closed in the default model.
- alanine [cytosol] + citrulline [extracellular] → alanine [extracellular] + citrulline [cytosol]. MAR05972, encoded by SLC7A9 and SLC7A6 and SLC3A1. PMID 14770309, 14770310. Closed in the default model.
- citrulline [cytosol] + glycine [extracellular] + Na+ [extracellular] → citrulline [extracellular] + glycine [cytosol] + Na+ [cytosol]. MAR05831, encoded by SLC7A6. PMID 14770309, 14770310. Closed in the default model.
- citrulline [extracellular] + glutamine [cytosol] → citrulline [cytosol] + glutamine [extracellular]. MAR05973, encoded by SLC7A9 and SLC7A6 and SLC3A1. PMID 14770309, 14770310. Closed in the default model.
- citrulline [cytosol] + Na+ [extracellular] + serine [extracellular] → citrulline [extracellular] + Na+ [cytosol] + serine [cytosol]. MAR05846, encoded by SLC7A6. PMID 14770309, 14770310. Closed in the default model.
- citrulline [extracellular] + serine [cytosol] → citrulline [cytosol] + serine [extracellular]. MAR05974, encoded by SLC7A9 and SLC7A6 and SLC3A1. PMID 14770309, 14770310. Closed in the default model.
- citrulline [cytosol] + methionine [extracellular] + Na+ [extracellular] → citrulline [extracellular] + methionine [cytosol] + Na+ [cytosol]. MAR05851, encoded by SLC7A6. PMID 14770309, 14770310. Closed in the default model.
- citrulline [extracellular] + methionine [cytosol] → citrulline [cytosol] + methionine [extracellular]. MAR05975, encoded by SLC7A9 and SLC7A6 and SLC3A1. PMID 14770309, 14770310. Closed in the default model.
- citrulline [cytosol] + Na+ [extracellular] + tryptophan [extracellular] → citrulline [extracellular] + Na+ [cytosol] + tryptophan [cytosol]. MAR05856, encoded by SLC7A6. PMID 14770309, 14770310. Closed in the default model.
- citrulline [extracellular] + tryptophan [cytosol] → citrulline [cytosol] + tryptophan [extracellular]. MAR05976, encoded by SLC7A9 and SLC7A6 and SLC3A1. PMID 14770309, 14770310. Closed in the default model.
- citrulline [cytosol] + Na+ [extracellular] + phenylalanine [extracellular] → citrulline [extracellular] + Na+ [cytosol] + phenylalanine [cytosol]. MAR05861, encoded by SLC7A6. PMID 14770309, 14770310. Closed in the default model.
- citrulline [extracellular] + phenylalanine [cytosol] → citrulline [cytosol] + phenylalanine [extracellular]. MAR05977, encoded by SLC7A9 and SLC7A6 and SLC3A1. PMID 14770309, 14770310. Closed in the default model.
- citrulline [cytosol] + Na+ [extracellular] + tyrosine [extracellular] → citrulline [extracellular] + Na+ [cytosol] + tyrosine [cytosol]. MAR05866, encoded by SLC7A6. PMID 14770309, 14770310. Closed in the default model.
- citrulline [extracellular] + tyrosine [cytosol] → citrulline [cytosol] + tyrosine [extracellular]. MAR05978, encoded by SLC7A9 and SLC7A6 and SLC3A1. PMID 14770309, 14770310. Closed in the default model.
- citrulline [cytosol] + cysteine [extracellular] + Na+ [extracellular] → citrulline [extracellular] + cysteine [cytosol] + Na+ [cytosol]. MAR05871, encoded by SLC7A6. PMID 14770309, 14770310. Closed in the default model.
- citrulline [extracellular] + cysteine [cytosol] → citrulline [cytosol] + cysteine [extracellular]. MAR05979, encoded by SLC7A9 and SLC7A6 and SLC3A1. PMID 14770309, 14770310. Closed in the default model.
- citrulline [cytosol] + leucine [extracellular] + Na+ [extracellular] → citrulline [extracellular] + leucine [cytosol] + Na+ [cytosol]. MAR05876, encoded by SLC7A6. PMID 14770309, 14770310. Closed in the default model.
- citrulline [extracellular] + leucine [cytosol] → citrulline [cytosol] + leucine [extracellular]. MAR05980, encoded by SLC7A9 and SLC7A6 and SLC3A1. PMID 14770309, 14770310. Closed in the default model.
- citrulline [cytosol] + Na+ [extracellular] + proline [extracellular] → citrulline [extracellular] + Na+ [cytosol] + proline [cytosol]. MAR05881, encoded by SLC7A6. PMID 14770309, 14770310. Closed in the default model.
- citrulline [extracellular] + proline [cytosol] → citrulline [cytosol] + proline [extracellular]. MAR05981, encoded by SLC7A9 and SLC7A6 and SLC3A1. PMID 14770309, 14770310. Closed in the default model.
- citrulline [cytosol] + Na+ [extracellular] + valine [extracellular] → citrulline [extracellular] + Na+ [cytosol] + valine [cytosol]. MAR05891, encoded by SLC7A6. PMID 14770309, 14770310. Closed in the default model.
- asparagine [cytosol] + citrulline [extracellular] → asparagine [extracellular] + citrulline [cytosol]. MAR05982, encoded by SLC7A9 and SLC7A6 and SLC3A1. PMID 14770309, 14770310. Closed in the default model.
- citrulline [cytosol] + Na+ [extracellular] + threonine [extracellular] → citrulline [extracellular] + Na+ [cytosol] + threonine [cytosol]. MAR05896, encoded by SLC7A6. PMID 14770309, 14770310. Closed in the default model.
- citrulline [extracellular] + valine [cytosol] → citrulline [cytosol] + valine [extracellular]. MAR05983, encoded by SLC7A9 and SLC7A6 and SLC3A1. PMID 14770309, 14770310. Closed in the default model.
- citrulline [cytosol] + homoserine [extracellular] + Na+ [extracellular] → citrulline [extracellular] + homoserine [cytosol] + Na+ [cytosol]. MAR05901, encoded by SLC7A6. PMID 14770309, 14770310.
- citrulline [extracellular] + threonine [cytosol] → citrulline [cytosol] + threonine [extracellular]. MAR05984, encoded by SLC7A9 and SLC7A6 and SLC3A1. PMID 14770309, 14770310. Closed in the default model.
- citrulline [cytosol] + isoleucine [extracellular] + Na+ [extracellular] → citrulline [extracellular] + isoleucine [cytosol] + Na+ [cytosol]. MAR05906, encoded by SLC7A6. PMID 14770309, 14770310. Closed in the default model.
- citrulline [extracellular] + homoserine [cytosol] → citrulline [cytosol] + homoserine [extracellular]. MAR05985, encoded by SLC7A9 and SLC7A6 and SLC3A1. PMID 14770309, 14770310. Closed in the default model.
- citrulline [cytosol] + H+ [cytosol] + lysine [mitochondria] → citrulline [mitochondria] + H+ [mitochondria] + lysine [cytosol]. MAR06305, encoded by SLC25A2. PMID 14598172. Closed in the default model.
- citrulline [mitochondria] + lysine [cytosol] + H+ [inner mitochondria] → citrulline [cytosol] + H+ [mitochondria] + lysine [mitochondria]. MAR06306, encoded by SLC25A2. PMID 14598172. Closed in the default model.
- citrulline [cytosol] + histidine [mitochondria] + H+ [inner mitochondria] → citrulline [mitochondria] + H+ [mitochondria] + histidine [cytosol]. MAR06315, encoded by SLC25A2. PMID 14598172. Closed in the default model.
- citrulline [mitochondria] + histidine [cytosol] + H+ [inner mitochondria] → citrulline [cytosol] + H+ [mitochondria] + histidine [mitochondria]. MAR06316, encoded by SLC25A2. PMID 14598172. Closed in the default model.
- citrulline [cytosol] + H+ [cytosol] + ornithine [mitochondria] → citrulline [mitochondria] + H+ [mitochondria] + ornithine [cytosol]. MAR06318, encoded by SLC25A15 or SLC25A2. PMID 14598172. Closed in the default model.
- citrulline [mitochondria] + ornithine [cytosol] + H+ [inner mitochondria] → citrulline [cytosol] + H+ [mitochondria] + ornithine [mitochondria]. MAR06317, encoded by SLC25A15 or SLC25A2. PMID 14598172. Closed in the default model.
- citrulline [cytosol] + ornithine [extracellular] → citrulline [extracellular] + ornithine [cytosol]. Amino Acid-Polyamine-Organocation (Apc) Tcdb:2.A.3.8.15, encoded by SLC7A9. PMID 14770309, 14770310. Closed in the default model.
- citrulline [extracellular] + isoleucine [cytosol] → citrulline [cytosol] + isoleucine [extracellular]. MAR05986, encoded by SLC7A9 and SLC7A6 and SLC3A1. PMID 14770309, 14770310. Closed in the default model.
- citrulline [cytosol] + ornithine [mitochondria] → citrulline [mitochondria] + ornithine [cytosol]. Mitochondrial Carrier (Mc) Tcdb:2.A.29.19.1, encoded by SLC25A2. PMID 14770309, 14770310. Closed in the default model.
- citrulline [mitochondria] + H+ [inner mitochondria] → citrulline [cytosol] + H+ [mitochondria]. MAR06327, encoded by SLC25A15 or SLC25A2. PMID 14598172, 8132483. Closed in the default model.
- citrulline [mitochondria] → citrulline [cytosol]. Citrulline Mitochondrial Transport via Proton Antiport (EC 3.2.1.14), encoded by SLC25A15 or SLC25A2. PMID 14598172. Closed in the default model.
- histidine [cytosol] + ornithine [extracellular] ⇌ histidine [extracellular] + ornithine [cytosol]. MAR05585, encoded by SLC7A6 or SLC7A5. PMID 14770309, 14770310.
- histidine [extracellular] + Na+ [extracellular] → histidine [cytosol] + Na+ [cytosol]. MAR05333, encoded by SLC38A2 or SLC38A4 or SLC6A14. PMID 10823827, 12845534. Closed in the default model.
- histidine [cytosol] → histidine [extracellular]. MAR05070, encoded by (SLC7A8 and SLC3A2) or SLC7A2 or SLC7A5 or SLC36A1 or SLC7A1 or SLC43A1 or SLC7A7 or SLC7A3 or SLC43A2. PMID 14770310, 11004451, 15465786, 16082501, 17466261, 7718542, 10049700, 10072483, 10391915, 10574970, 11311135, 11389679, 11557028, 11564694, 11742812, 11827462, 12117417, 12824232, 14574404, 7690540, 9751058, 9759917, 12883891, 16288981, 1904693, 4424190, 6432599, 9868191. Closed in the default model.
- H+ [cytosol] + histidine [extracellular] + 2 Na+ [extracellular] → H+ [extracellular] + histidine [cytosol] + 2 Na+ [cytosol]. MAR05335, encoded by SLC38A3. Closed in the default model.
- histidine [cytosol] + lysine [extracellular] → histidine [extracellular] + lysine [cytosol]. MAR05580, encoded by SLC7A6 or SLC7A5. PMID 14770309, 14770310. Closed in the default model.
- glycine [cytosol] + histidine [extracellular] → glycine [extracellular] + histidine [cytosol]. MAR05955, encoded by SLC7A9 and SLC7A6 and SLC3A1. PMID 14770309, 14770310. Closed in the default model.
- glycine [extracellular] + Na+ [extracellular] + serine [cytosol] → glycine [cytosol] + Na+ [cytosol] + serine [extracellular]. MAR05589, encoded by SLC7A6 or SLC7A5. PMID 14770309, 14770310. Closed in the default model.
- glycine [cytosol] + tryptophan [extracellular] → glycine [extracellular] + tryptophan [cytosol]. MAR05462, encoded by SLC7A5. PMID 14770309, 14770310. Closed in the default model.
- glycine [extracellular] + methionine [cytosol] + Na+ [extracellular] → glycine [cytosol] + methionine [extracellular] + Na+ [cytosol]. MAR05590, encoded by SLC7A6 or SLC7A5. PMID 14770309, 14770310. Closed in the default model.
- glycine [cytosol] + phenylalanine [extracellular] → glycine [extracellular] + phenylalanine [cytosol]. MAR05463, encoded by SLC7A5. PMID 14770309, 14770310. Closed in the default model.
- glycine [extracellular] + Na+ [extracellular] + tryptophan [cytosol] → glycine [cytosol] + Na+ [cytosol] + tryptophan [extracellular]. MAR05591, encoded by SLC7A6 or SLC7A5. PMID 14770309, 14770310. Closed in the default model.
- glycine [cytosol] + proline [extracellular] → glycine [extracellular] + proline [cytosol]. MAR05467, encoded by SLC7A5. PMID 14770309, 14770310. Closed in the default model.
- glycine [extracellular] + Na+ [extracellular] + phenylalanine [cytosol] → glycine [cytosol] + Na+ [cytosol] + phenylalanine [extracellular]. MAR05592, encoded by SLC7A6 or SLC7A5. PMID 14770309, 14770310. Closed in the default model.
- glycine [cytosol] + valine [extracellular] → glycine [extracellular] + valine [cytosol]. MAR05469, encoded by SLC7A5. PMID 14770309, 14770310. Closed in the default model.
- glycine [extracellular] + Na+ [extracellular] + tyrosine [cytosol] → glycine [cytosol] + Na+ [cytosol] + tyrosine [extracellular]. MAR05593, encoded by SLC7A6 or SLC7A5. PMID 14770309, 14770310. Closed in the default model.
- glycine [cytosol] + threonine [extracellular] → glycine [extracellular] + threonine [cytosol]. MAR05470, encoded by SLC7A5 or SLC7A10 or SLC3A2. PMID 14770309, 14770310. Closed in the default model.
- cysteine [cytosol] + glycine [extracellular] + Na+ [extracellular] → cysteine [extracellular] + glycine [cytosol] + Na+ [cytosol]. MAR05594, encoded by SLC7A6 or SLC7A5. PMID 14770309, 14770310. Closed in the default model.
- cysteine [extracellular] + Na+ [extracellular] + valine [cytosol] → cysteine [cytosol] + Na+ [cytosol] + valine [extracellular]. MAR05718, encoded by SLC7A6. PMID 14770309, 14770310. Closed in the default model.
- cysteine [cytosol] + Na+ [extracellular] + serine [extracellular] → cysteine [extracellular] + Na+ [cytosol] + serine [cytosol]. MAR05639, encoded by SLC7A6 or SLC1A5 or SLC1A4. PMID 14770309, 14770310. Closed in the default model.
- cysteine [extracellular] + Na+ [extracellular] + threonine [cytosol] → cysteine [cytosol] + Na+ [cytosol] + threonine [extracellular]. MAR05719, encoded by SLC7A6 or SLC1A5 or SLC1A4 or SLC7A11. PMID 14770309, 14770310. Closed in the default model.
- cysteine [cytosol] + methionine [extracellular] + Na+ [extracellular] → cysteine [extracellular] + methionine [cytosol] + Na+ [cytosol]. MAR05654, encoded by SLC7A6 or SLC7A5. PMID 14770309, 14770310. Closed in the default model.
- cysteine [extracellular] + homoserine [cytosol] + Na+ [extracellular] → cysteine [cytosol] + homoserine [extracellular] + Na+ [cytosol]. MAR05720, encoded by SLC7A6. PMID 14770309, 14770310. Closed in the default model.
- cysteine [cytosol] + Na+ [extracellular] + tryptophan [extracellular] → cysteine [extracellular] + Na+ [cytosol] + tryptophan [cytosol]. MAR05669, encoded by SLC7A6 or SLC7A5. PMID 14770309, 14770310. Closed in the default model.
- cysteine [extracellular] + isoleucine [cytosol] + Na+ [extracellular] → cysteine [cytosol] + isoleucine [extracellular] + Na+ [cytosol]. MAR05721, encoded by SLC7A6. PMID 14770309, 14770310. Closed in the default model.
- cysteine [cytosol] + Na+ [extracellular] + phenylalanine [extracellular] → cysteine [extracellular] + Na+ [cytosol] + phenylalanine [cytosol]. MAR05684, encoded by SLC7A6. PMID 14770309, 14770310. Closed in the default model.
- cysteine [extracellular] + lysine [cytosol] + Na+ [extracellular] → cysteine [cytosol] + lysine [extracellular] + Na+ [cytosol]. MAR05867, encoded by SLC7A6. PMID 14770309, 14770310. Closed in the default model.
- cysteine [cytosol] + Na+ [extracellular] + tyrosine [extracellular] → cysteine [extracellular] + Na+ [cytosol] + tyrosine [cytosol]. MAR05699, encoded by SLC7A6. PMID 14770309, 14770310. Closed in the default model.
- cysteine [extracellular] + Na+ [extracellular] + ornithine [cytosol] → cysteine [cytosol] + Na+ [cytosol] + ornithine [extracellular]. MAR05869, encoded by SLC7A6. PMID 14770309, 14770310. Closed in the default model.
- cysteine [cytosol] + leucine [extracellular] + Na+ [extracellular] → cysteine [extracellular] + leucine [cytosol] + Na+ [cytosol]. MAR05730, encoded by SLC7A6. PMID 14770309, 14770310. Closed in the default model.
- cysteine [extracellular] + histidine [cytosol] + Na+ [extracellular] → cysteine [cytosol] + histidine [extracellular] + Na+ [cytosol]. MAR05870, encoded by SLC7A6. PMID 14770309, 14770310. Closed in the default model.
- cysteine [cytosol] + Na+ [extracellular] + proline [extracellular] → cysteine [extracellular] + Na+ [cytosol] + proline [cytosol]. MAR05745, encoded by SLC7A6. PMID 14770309, 14770310. Closed in the default model.
- cysteine [extracellular] + Na+ [extracellular] → cysteine [cytosol] + Na+ [cytosol]. MAR06377, encoded by SLC6A15 or SLC1A5 or SLC1A4 or SLC38A4 or SLC6A19 or SLC6A14. PMID 12845534, 10823827, 11452978, 15632147. Closed in the default model.
- cysteine [cytosol] + Na+ [extracellular] + valine [extracellular] → cysteine [extracellular] + Na+ [cytosol] + valine [cytosol]. MAR05775, encoded by SLC7A6. PMID 14770309, 14770310. Closed in the default model.
- chloride [extracellular] + cysteine [extracellular] + 2 Na+ [extracellular] → chloride [cytosol] + cysteine [cytosol] + 2 Na+ [cytosol]. MAR09599, encoded by SLC6A9 or SLC6A14. Closed in the default model.
- cysteine [cytosol] + Na+ [extracellular] + threonine [extracellular] → cysteine [extracellular] + Na+ [cytosol] + threonine [cytosol]. MAR05790, encoded by SLC7A6 or SLC1A5 or SLC1A4. PMID 14770309, 14770310. Closed in the default model.
- cysteine [extracellular] + H+ [cytosol] + Na+ [extracellular] → cysteine [cytosol] + H+ [extracellular] + Na+ [cytosol]. Transport of L-Cysteine with Symport of Sodium And Antiport of Proton by Snat5 Transporter, encoded by SLC38A5. PMID 12845534, 4652039, 18195088. Closed in the default model.
- cysteine [cytosol] + homoserine [extracellular] + Na+ [extracellular] → cysteine [extracellular] + homoserine [cytosol] + Na+ [cytosol]. MAR05805, encoded by SLC7A6. PMID 14770309, 14770310. Closed in the default model.
- chloride [extracellular] + cysteine [extracellular] + Na+ [extracellular] → chloride [cytosol] + cysteine [cytosol] + Na+ [cytosol]. Cysteine Transport by B0At3, encoded by CLTRN and SLC6A18. Closed in the default model.
- cysteine [cytosol] + isoleucine [extracellular] + Na+ [extracellular] → cysteine [extracellular] + isoleucine [cytosol] + Na+ [cytosol]. MAR05820, encoded by SLC7A6. PMID 14770309, 14770310. Closed in the default model.
- isoleucine [cytosol] → isoleucine [extracellular]. MAR05092, encoded by (SLC7A8 and SLC3A2) or SLC7A2 or SLC7A5 or SLC36A1 or SLC7A1 or SLC43A1 or SLC7A7 or SLC7A3 or SLC43A2. PMID 12930836, 16288981, 911815, 10049700, 10574970, 11389679, 11557028, 11564694, 12824232, 14574404. Closed in the default model.
- isoleucine [extracellular] + Na+ [extracellular] → isoleucine [cytosol] + Na+ [cytosol]. MAR05316, encoded by SLC6A15 or SLC6A19 or SLC6A14. PMID 12930836, 17322374. Closed in the default model.
- isoleucine [cytosol] + serine [extracellular] ⇌ isoleucine [extracellular] + serine [cytosol]. MAR05511, encoded by SLC7A5. PMID 14770309, 14770310.
- glycine [cytosol] + isoleucine [extracellular] → glycine [extracellular] + isoleucine [cytosol]. MAR05472, encoded by SLC7A5. PMID 14770309, 14770310. Closed in the default model.
- glycine [extracellular] + leucine [cytosol] + Na+ [extracellular] → glycine [cytosol] + leucine [extracellular] + Na+ [cytosol]. MAR05595, encoded by SLC7A6 or SLC7A5. PMID 14770309, 14770310. Closed in the default model.
- glycine [cytosol] + Na+ [extracellular] + serine [extracellular] → glycine [extracellular] + Na+ [cytosol] + serine [cytosol]. MAR05632, encoded by SLC7A6 or SLC7A5. PMID 14770309, 14770310. Closed in the default model.
- glycine [extracellular] + Na+ [extracellular] + proline [cytosol] → glycine [cytosol] + Na+ [cytosol] + proline [extracellular]. MAR05596, encoded by SLC7A6 or SLC7A5. PMID 14770309, 14770310. Closed in the default model.
- glycine [cytosol] + methionine [extracellular] + Na+ [extracellular] → glycine [extracellular] + methionine [cytosol] + Na+ [cytosol]. MAR05647, encoded by SLC7A6 or SLC7A5. PMID 14770309, 14770310. Closed in the default model.
- glycine [extracellular] + Na+ [extracellular] + valine [cytosol] → glycine [cytosol] + Na+ [cytosol] + valine [extracellular]. MAR05598, encoded by SLC7A6 or SLC7A5. PMID 14770309, 14770310. Closed in the default model.
- glycine [cytosol] + Na+ [extracellular] + tryptophan [extracellular] → glycine [extracellular] + Na+ [cytosol] + tryptophan [cytosol]. MAR05662, encoded by SLC7A6 or SLC7A5. PMID 14770309, 14770310.
- glycine [extracellular] + Na+ [extracellular] + threonine [cytosol] → glycine [cytosol] + Na+ [cytosol] + threonine [extracellular]. MAR05599, encoded by SLC7A6 or SLC7A5. PMID 14770309, 14770310. Closed in the default model.
- glycine [cytosol] + Na+ [extracellular] + phenylalanine [extracellular] → glycine [extracellular] + Na+ [cytosol] + phenylalanine [cytosol]. MAR05677, encoded by SLC7A6. PMID 14770309, 14770310. Closed in the default model.
- glycine [extracellular] + homoserine [cytosol] + Na+ [extracellular] → glycine [cytosol] + homoserine [extracellular] + Na+ [cytosol]. MAR05600, encoded by SLC7A6 or SLC7A5. PMID 14770309, 14770310. Closed in the default model.
- glycine [cytosol] + Na+ [extracellular] + tyrosine [extracellular] → glycine [extracellular] + Na+ [cytosol] + tyrosine [cytosol]. MAR05692, encoded by SLC7A6. PMID 14770309, 14770310. Closed in the default model.
- glycine [extracellular] + isoleucine [cytosol] + Na+ [extracellular] → glycine [cytosol] + isoleucine [extracellular] + Na+ [cytosol]. MAR05601, encoded by SLC7A6 or SLC7A5. PMID 14770309, 14770310. Closed in the default model.
- glycine [cytosol] + leucine [extracellular] + Na+ [extracellular] → glycine [extracellular] + leucine [cytosol] + Na+ [cytosol]. MAR05722, encoded by SLC7A6. PMID 14770309, 14770310. Closed in the default model.
- glycine [extracellular] + lysine [cytosol] + Na+ [extracellular] → glycine [cytosol] + lysine [extracellular] + Na+ [cytosol]. MAR05827, encoded by SLC7A6. PMID 14770309, 14770310. Closed in the default model.
- glycine [cytosol] + Na+ [extracellular] + proline [extracellular] → glycine [extracellular] + Na+ [cytosol] + proline [cytosol]. MAR05737, encoded by SLC7A6. PMID 14770309, 14770310. Closed in the default model.
- glycine [extracellular] + Na+ [extracellular] + ornithine [cytosol] → glycine [cytosol] + Na+ [cytosol] + ornithine [extracellular]. MAR05829, encoded by SLC7A6. PMID 14770309, 14770310. Closed in the default model.
- glycine [cytosol] + Na+ [extracellular] + valine [extracellular] → glycine [extracellular] + Na+ [cytosol] + valine [cytosol]. MAR05767, encoded by SLC7A6. PMID 14770309, 14770310. Closed in the default model.
- glycine [extracellular] + histidine [cytosol] + Na+ [extracellular] → glycine [cytosol] + histidine [extracellular] + Na+ [cytosol]. MAR05830, encoded by SLC7A6. PMID 14770309, 14770310. Closed in the default model.
- glycine [cytosol] + Na+ [extracellular] + threonine [extracellular] → glycine [extracellular] + Na+ [cytosol] + threonine [cytosol]. MAR05782, encoded by SLC7A6. PMID 14770309, 14770310. Closed in the default model.
- glycine [extracellular] + H+ [extracellular] → glycine [cytosol] + H+ [cytosol]. MAR06371, encoded by SLC36A1 or SLC36A4 or SLC36A3 or SLC36A2. PMID 12748860. Closed in the default model.
- glycine [cytosol] + homoserine [extracellular] + Na+ [extracellular] → glycine [extracellular] + homoserine [cytosol] + Na+ [cytosol]. MAR05797, encoded by SLC7A6. PMID 14770309, 14770310. Closed in the default model.
- D-alanine [cytosol] + glycine [extracellular] ⇌ D-alanine [extracellular] + glycine [cytosol]. MAR07644, encoded by SLC7A10 and SLC3A2.
- D-alanine [extracellular] + H+ [extracellular] → D-alanine [cytosol] + H+ [cytosol]. MAR07645, encoded by SLC36A1. Closed in the default model.
- D-alanine [cytosol] + glutamine [extracellular] → D-alanine [extracellular] + glutamine [cytosol]. MAR07643, encoded by SLC7A10 and SLC3A2. Closed in the default model.
- D-alanine [extracellular] → D-alanine [cytosol]. MAR09190, encoded by SLC7A10 and SLC3A2. Closed in the default model.
- D-alanine [cytosol] → D-alanine [peroxisome]. MAR07646, encoded by SLC36A1. Closed in the default model.
- glutamine [cytosol] + Na+ [extracellular] + proline [extracellular] → glutamine [extracellular] + Na+ [cytosol] + proline [cytosol]. MAR05739, encoded by SLC7A6. PMID 14770309, 14770310. Closed in the default model.
- glutamine [extracellular] + H+ [cytosol] + Na+ [extracellular] → glutamine [cytosol] + H+ [extracellular] + Na+ [cytosol]. MAR06380, encoded by SLC38A5 or SLC38A1 or SLC38A2 or SLC38A4 or SLC6A14. PMID 12845534. Closed in the default model.
- glutamine [cytosol] + Na+ [extracellular] + valine [extracellular] → glutamine [extracellular] + Na+ [cytosol] + valine [cytosol]. MAR05769, encoded by SLC7A6. PMID 14770309, 14770310. Closed in the default model.
- D-serine [cytosol] + glutamine [extracellular] → D-serine [extracellular] + glutamine [cytosol]. MAR08733, encoded by SLC7A10 and SLC3A2. Closed in the default model.
- D-serine [extracellular] → D-serine [cytosol]. MAR09191, encoded by SLC7A10 and SLC3A2. Closed in the default model.
- D-serine [cytosol] + glycine [extracellular] → D-serine [extracellular] + glycine [cytosol]. MAR08734, encoded by SLC7A10 and SLC3A2. Closed in the default model.
- glycine [cytosol] + isoleucine [extracellular] + Na+ [extracellular] → glycine [extracellular] + isoleucine [cytosol] + Na+ [cytosol]. MAR05812, encoded by SLC7A6. PMID 14770309, 14770310. Closed in the default model.
- glycine [extracellular] + H+ [cytosol] + Na+ [extracellular] → glycine [cytosol] + H+ [extracellular] + Na+ [cytosol]. MAR09606, encoded by SLC38A5. Closed in the default model.
- glycine [cytosol] + lysine [extracellular] → glycine [extracellular] + lysine [cytosol]. MAR05907, encoded by SLC7A9 and SLC7A6 and SLC3A1. PMID 14770309, 14770310.
- chloride [extracellular] + glycine [extracellular] + Na+ [extracellular] → chloride [cytosol] + glycine [cytosol] + Na+ [cytosol]. MAR09616, encoded by SLC6A5 or SLC6A9. Closed in the default model.
- glycine [cytosol] + ornithine [extracellular] → glycine [extracellular] + ornithine [cytosol]. MAR05939, encoded by SLC7A9 and SLC7A6 and SLC3A1. PMID 14770309, 14770310. Closed in the default model.
- Na+ [extracellular] + ornithine [cytosol] + serine [extracellular] → Na+ [cytosol] + ornithine [extracellular] + serine [cytosol]. MAR05844, encoded by SLC7A6. PMID 14770309, 14770310. Closed in the default model.
- ornithine [extracellular] → ornithine [cytosol]. MAR05094, encoded by SLC7A2 or SLC38A4 or SLC7A1 or SLC7A3. PMID 14770310, 11004451, 15465786, 16082501, 17466261, 7718542, 10049700, 10072483, 10391915, 10574970, 11311135, 11389679, 11557028, 11564694, 11742812, 11827462, 12117417, 12824232, 14574404, 7690540, 9751058, 9759917, 12883891, 16288981, 1904693, 4424190, 6432599, 9868191. Closed in the default model.
- methionine [extracellular] + Na+ [extracellular] + ornithine [cytosol] → methionine [cytosol] + Na+ [cytosol] + ornithine [extracellular]. MAR05849, encoded by SLC7A6. PMID 14770309, 14770310. Closed in the default model.
- methionine [cytosol] + tryptophan [extracellular] → methionine [extracellular] + tryptophan [cytosol]. MAR05512, encoded by SLC7A5. PMID 14770309, 14770310. Closed in the default model.
- homoserine [cytosol] + methionine [extracellular] → homoserine [extracellular] + methionine [cytosol]. MAR05521, encoded by SLC7A5. PMID 14770309, 14770310. Closed in the default model.
- glutamine [cytosol] + homoserine [extracellular] + Na+ [extracellular] → glutamine [extracellular] + homoserine [cytosol] + Na+ [cytosol]. MAR05799, encoded by SLC7A6. PMID 14770309, 14770310. Closed in the default model.
- chloride [extracellular] + glutamine [extracellular] + 2 Na+ [extracellular] → chloride [cytosol] + glutamine [cytosol] + 2 Na+ [cytosol]. Transport of L-Glutamine by Atb0 Transporter, encoded by SLC6A14. PMID 18195088. Closed in the default model.
- glutamine [cytosol] + Na+ [extracellular] + threonine [extracellular] → glutamine [extracellular] + Na+ [cytosol] + threonine [cytosol]. MAR05784, encoded by SLC7A6 or SLC1A5. PMID 14770309, 14770310. Closed in the default model.
- chloride [extracellular] + glutamine [extracellular] + Na+ [extracellular] → chloride [cytosol] + glutamine [cytosol] + Na+ [cytosol]. Glutamine Transport by B0At3, encoded by CLTRN and SLC6A18. Closed in the default model.
- glutamine [cytosol] + isoleucine [extracellular] + Na+ [extracellular] → glutamine [extracellular] + isoleucine [cytosol] + Na+ [cytosol]. MAR05814, encoded by SLC7A6. PMID 14770309, 14770310. Closed in the default model.
- isoleucine [cytosol] + methionine [extracellular] → isoleucine [extracellular] + methionine [cytosol]. MAR05522, encoded by SLC7A5. PMID 14770309, 14770310. Closed in the default model.
- homoserine [cytosol] + isoleucine [extracellular] → homoserine [extracellular] + isoleucine [cytosol]. MAR05577, encoded by SLC7A5. PMID 14770309, 14770310. Closed in the default model.
- homoserine [extracellular] + Na+ [extracellular] + serine [cytosol] → homoserine [cytosol] + Na+ [cytosol] + serine [extracellular]. MAR05800, encoded by SLC7A6. PMID 14770309, 14770310. Closed in the default model.
- homoserine [cytosol] + serine [extracellular] → homoserine [extracellular] + serine [cytosol]. MAR05510, encoded by SLC7A5. PMID 14770309, 14770310. Closed in the default model.
- homoserine [extracellular] + methionine [cytosol] + Na+ [extracellular] → homoserine [cytosol] + methionine [extracellular] + Na+ [cytosol]. MAR05801, encoded by SLC7A6. PMID 14770309, 14770310. Closed in the default model.
- homoserine [cytosol] + tryptophan [extracellular] → homoserine [extracellular] + tryptophan [cytosol]. MAR05531, encoded by SLC7A5 or ABCA1. PMID 14770309, 14770310. Closed in the default model.
- homoserine [extracellular] + Na+ [extracellular] + tryptophan [cytosol] → homoserine [cytosol] + Na+ [cytosol] + tryptophan [extracellular]. MAR05802, encoded by SLC7A6. PMID 14770309, 14770310. Closed in the default model.
- homoserine [cytosol] + phenylalanine [extracellular] → homoserine [extracellular] + phenylalanine [cytosol]. MAR05540, encoded by SLC7A5 or ABCA1. PMID 14770309, 14770310. Closed in the default model.
- homoserine [extracellular] + Na+ [extracellular] + phenylalanine [cytosol] → homoserine [cytosol] + Na+ [cytosol] + phenylalanine [extracellular]. MAR05803, encoded by SLC7A6. PMID 14770309, 14770310. Closed in the default model.
- homoserine [cytosol] + tyrosine [extracellular] → homoserine [extracellular] + tyrosine [cytosol]. MAR05548, encoded by SLC7A5. PMID 14770309, 14770310. Closed in the default model.
- homoserine [extracellular] + Na+ [extracellular] + tyrosine [cytosol] → homoserine [cytosol] + Na+ [cytosol] + tyrosine [extracellular]. MAR05804, encoded by SLC7A6. PMID 14770309, 14770310. Closed in the default model.
- homoserine [cytosol] + proline [extracellular] → homoserine [extracellular] + proline [cytosol]. MAR05566, encoded by SLC7A5. PMID 14770309, 14770310. Closed in the default model.
- homoserine [extracellular] + leucine [cytosol] + Na+ [extracellular] → homoserine [cytosol] + leucine [extracellular] + Na+ [cytosol]. MAR05806, encoded by SLC7A6. PMID 14770309, 14770310. Closed in the default model.
- homoserine [cytosol] + valine [extracellular] → homoserine [extracellular] + valine [cytosol]. MAR05573, encoded by SLC7A5. PMID 14770309, 14770310. Closed in the default model.
- homoserine [extracellular] + Na+ [extracellular] + proline [cytosol] → homoserine [cytosol] + Na+ [cytosol] + proline [extracellular]. MAR05807, encoded by SLC7A6. PMID 14770309, 14770310. Closed in the default model.
- homoserine [cytosol] + threonine [extracellular] → homoserine [extracellular] + threonine [cytosol]. MAR05575, encoded by SLC7A5. PMID 14770309, 14770310. Closed in the default model.
- asparagine [cytosol] + homoserine [extracellular] + Na+ [extracellular] → asparagine [extracellular] + homoserine [cytosol] + Na+ [cytosol]. MAR05808, encoded by SLC7A6. PMID 14770309, 14770310. Closed in the default model.
- homoserine [cytosol] + Na+ [extracellular] + serine [extracellular] → homoserine [extracellular] + Na+ [cytosol] + serine [cytosol]. MAR05645, encoded by SLC7A6 or SLC7A5. PMID 14770309, 14770310. Closed in the default model.
- homoserine [extracellular] + Na+ [extracellular] + valine [cytosol] → homoserine [cytosol] + Na+ [cytosol] + valine [extracellular]. MAR05809, encoded by SLC7A6. PMID 14770309, 14770310. Closed in the default model.
- homoserine [cytosol] + methionine [extracellular] + Na+ [extracellular] → homoserine [extracellular] + methionine [cytosol] + Na+ [cytosol]. MAR05660, encoded by SLC7A6 or SLC7A5. PMID 14770309, 14770310. Closed in the default model.
- homoserine [extracellular] + Na+ [extracellular] + threonine [cytosol] → homoserine [cytosol] + Na+ [cytosol] + threonine [extracellular]. MAR05810, encoded by SLC7A6. PMID 14770309, 14770310. Closed in the default model.